Pyrimidine catabolism in Dialister succinatiphilus YIT 11850
Subsystem of AGORA 1.03 Dialister succinatiphilus YIT 11850, a genome-scale metabolic model of Dialister succinatiphilus YIT 11850. It holds 11 reactions and 9 genes.

1. dCTP aminohydrolase (dUMP-forming) (DCTPAH)
   dCTP + 2 H2O -> dUMP + Ammonium + Diphosphate  (cytosol)
   Genes: g.27482.CDS.1945

2. 5-Nucleotidase (dUMP) (NTD1), EC 3.1.3.5, 3.1.3.89
   dUMP + H2O -> Deoxyuridine + phosphate  (cytosol)
   Genes: g.27482.CDS.190

3. Deoxycytidine Deaminase (DCYTD), EC 3.5.4.5
   Deoxycytidine + H2O + H+ -> Deoxyuridine + Ammonium  (cytosol)
   Genes: g.27482.CDS.1945 or g.27482.CDS.764

4. Dihydropyrimidinase (5, 6-Dihydrouracil) (DHPM1), EC 3.5.2.2
   5,6-dihydrouracil + H2O -> N-carbamoyl-beta-alaninate + H+  (cytosol)
   Genes: g.27482.CDS.1299 or g.27482.CDS.36

5. Dihydropyrimidinase (Dihydrothymine) (DHPM2), EC 3.5.2.2
   5,6-dihydrothymine + H2O -> 3-Ureidoisobutyrate + H+  (cytosol)
   Genes: g.27482.CDS.36 or g.27482.CDS.1299

6. DUTP Diphosphatase (DUTPDP), EC 3.6.1.-, 3.6.1.23, 3.6.1.9
   dUTP + H2O -> dUMP + H+ + Diphosphate  (cytosol)
   Genes: g.27482.CDS.647 or g.27482.CDS.907

7. 5-Nucleotidase (UMP) (NTD2), EC 3.1.3.5
   H2O + UMP -> phosphate + Uridine  (cytosol)

8. Pyrimidine-Nucleoside Phosphorylase (Uracil) (PYNP2r), EC 2.4.2.2, 2.4.2.3
   phosphate + Uridine <-> alpha-D-Ribose 1-phosphate + uracil  (cytosol)
   Genes: g.27482.CDS.2053 or g.27482.CDS.1787

9. 5-Nucleotidase (CMP) (NTD4), EC 3.1.3.5, 3.1.3.91
   CMP + H2O -> Cytidine + phosphate  (cytosol)

10. Cytidine Deaminase (CYTD), EC 3.5.4.5
   Cytidine + H2O + H+ -> Ammonium + Uridine  (cytosol)
   Genes: g.27482.CDS.1945 or g.27482.CDS.764

11. 5-Nucleotidase (dTMP) (NTD5), EC 3.1.3.35, 3.1.3.5, 3.1.3.89
   dTMP + H2O -> phosphate + Thymidine  (cytosol)

Genes: g.27482.CDS.1945, g.27482.CDS.764, g.27482.CDS.1299, g.27482.CDS.36, g.27482.CDS.647, g.27482.CDS.907, g.27482.CDS.190, g.27482.CDS.2053, g.27482.CDS.1787